Pyrimidine metabolism in Sphingomonas melonis FR1
Subsystem of Sphingomonas_melonis_Fr1_SEED_model (roschlec/phdproject), a genome-scale metabolic model of Sphingomonas melonis FR1. It holds 35 reactions and 36 genes.
The model file names no subsystems; reactions are grouped by the subsystem or pathway that their identifiers have in BiGG, VMH, KEGG or MetaCyc, so a group may be only a fragment of its pathway.

1. ATP:CMP phosphotransferase (rxn00364_c0), EC 2.7.4.14, 2.7.4.25
   ATP + CMP + H+ ⇌ ADP + CDP  (cytosol_0)
   Genes: fig|6666666.260993.peg.477

2. 2'-Deoxycytidine diphosphate:oxidized-thioredoxin 2'-oxidoreductase (rxn06076_c0), EC 1.17.4.1
   CDP + trdrd → H2O + dCDP + trdox  (cytosol_0)
   Genes: fig|6666666.260993.peg.254 or fig|6666666.260993.peg.259

3. ATP dCDP phosphotransferase (rxn01673_c0), EC 2.7.4.6
   ATP + dCDP ⇌ ADP + dCTP  (cytosol_0)
   Genes: fig|6666666.260993.peg.1263

4. dCTP aminohydrolase (rxn01672_c0), EC 3.5.4.13
   H2O + H+ + dCTP → NH3 + dUTP  (cytosol_0)
   Genes: fig|6666666.260993.peg.2507

5. ATP dUDP phosphotransferase (rxn01678_c0), EC 2.7.4.6
   ATP + dUDP ⇌ ADP + dUTP  (cytosol_0)
   Genes: fig|6666666.260993.peg.1263

6. dUTP nucleotidohydrolase (rxn01519_c0), EC 3.6.1.19, 3.6.1.23
   H2O + dUTP → PPi + 2 H+ + dUMP  (cytosol_0)
   Genes: fig|6666666.260993.peg.3632 or fig|6666666.260993.peg.3324

7. ATP:deoxyuridine 5'-phosphotransferase (rxn01518_c0), EC 2.7.1.21
   ATP + Deoxyuridine ⇌ ADP + H+ + dUMP  (cytosol_0)
   Genes: fig|6666666.260993.peg.1746

8. dCTP aminohydrolase (dUMP-forming) (rxn05059_c0), EC 3.5.4.30
   2 H2O + dCTP ⇌ PPi + NH3 + H+ + dUMP  (cytosol_0)
   Genes: fig|6666666.260993.peg.3509

9. ATP dUMP phosphotransferase (rxn01517_c0), EC 2.7.4.4, 2.7.4.9
   ATP + H+ + dUMP ⇌ ADP + dUDP  (cytosol_0)
   Genes: fig|6666666.260993.peg.3241

10. 5,10-Methylenetetrahydrofolate:dUMP C-methyltransferase (rxn01520_c0), EC 2.1.1.45
   5-10-Methylenetetrahydrofolate + dUMP → dTMP + Dihydrofolate  (cytosol_0)
   Genes: fig|6666666.260993.peg.327

11. ATP:thymidine 5'-phosphotransferase (rxn01143_c0), EC 2.7.1.21
   ATP + Thymidine ⇌ ADP + H+ + dTMP  (cytosol_0)
   Genes: fig|6666666.260993.peg.1746

12. ATP:dTMP phosphotransferase (rxn01513_c0), EC 2.7.4.12, 2.7.4.13, 2.7.4.9
   ATP + H+ + dTMP ⇌ ADP + dTDP  (cytosol_0)
   Genes: fig|6666666.260993.peg.2249 or fig|6666666.260993.peg.3486

13. ATP dTDP phosphotransferase (rxn01512_c0), EC 2.7.4.6
   ATP + dTDP ⇌ ADP + TTP  (cytosol_0)
   Genes: fig|6666666.260993.peg.1263

14. ATP dCMP phosphotransferase (rxn01219_c0), EC 2.7.4.14, 2.7.4.25
   ATP + H+ + dCMP ⇌ ADP + dCDP  (cytosol_0)
   Genes: fig|6666666.260993.peg.477

15. NADPH oxidized thioredoxin oxidoreductase (rxn05289_c0), EC 1.6.4.5, 1.8.1.9
   NADPH + H+ + trdox ⇌ NADP + trdrd  (cytosol_0)
   Genes: fig|6666666.260993.peg.2687 or fig|6666666.260993.peg.3774 or fig|6666666.260993.peg.2399

16. 2 Deoxyuridine 5 diphosphate oxidized thioredoxin 2 oxidoreductase (rxn06075_c0), EC 1.17.4.1
   UDP + trdrd → H2O + dUDP + trdox  (cytosol_0)
   Genes: fig|6666666.260993.peg.254 or fig|6666666.260993.peg.259

17. ATP CDP phosphotransferase (rxn00409_c0), EC 2.7.4.6
   ATP + CDP ⇌ ADP + CTP  (cytosol_0)
   Genes: fig|6666666.260993.peg.1263

18. UTP:ammonia ligase(ADP-forming) (rxn00410_c0), EC 6.3.4.2
   ATP + NH3 + UTP ⇌ ADP + Phosphate + CTP + 2 H+  (cytosol_0)
   Genes: fig|6666666.260993.peg.3169 or fig|6666666.260993.peg.3454

19. CTP aminohydrolase (rxn00407_c0), EC 3.5.4.13
   H2O + CTP + H+ → NH3 + UTP  (cytosol_0)
   Genes: fig|6666666.260993.peg.2507

20. UTP L glutamine amido ligase ADP forming (rxn00412_c0), EC 6.3.4.2
   H2O + ATP + L-Glutamine + UTP → ADP + Phosphate + L-Glutamate + CTP + 2 H+  (cytosol_0)
   Genes: fig|6666666.260993.peg.3169 or fig|6666666.260993.peg.3454

21. ATP UDP phosphotransferase (rxn00117_c0), EC 2.7.4.6
   ATP + UDP ⇌ ADP + UTP  (cytosol_0)
   Genes: fig|6666666.260993.peg.1263

22. Orotidine 5 phosphate diphosphate phospho alpha D ribosyl transferase (rxn01362_c0), EC 2.4.2.10
   PRPP + Orotate → PPi + H+ + Orotidylic acid  (cytosol_0)
   Genes: fig|6666666.260993.peg.2025

23. orotidine 5 phosphate carboxy lyase UMP forming (rxn00710_c0), EC 4.1.1.23
   H+ + Orotidylic acid → CO2 + UMP  (cytosol_0)
   Genes: fig|6666666.260993.peg.2981

24. ATP UMP phosphotransferase (rxn00119_c0), EC 2.7.4.14, 2.7.4.22, 2.7.4.4
   ATP + H+ + UMP ⇌ ADP + UDP  (cytosol_0)
   Genes: fig|6666666.260993.peg.3854 or fig|6666666.260993.peg.3241

25. (S)-Dihydroorotate amidohydrolase (rxn01465_c0), EC 3.5.2.3
   H2O + S-Dihydroorotate ⇌ H+ + N-Carbamoyl-L-aspartate  (cytosol_0)
   Genes: fig|6666666.260993.peg.3623 or fig|6666666.260993.peg.608

26. ITP:cytidine 5'-phosphotransferase (rxn00707_c0), EC 2.7.1.48
   ITP + Cytidine ⇌ CMP + H+ + IDP  (cytosol_0)
   Genes: fig|6666666.260993.peg.477

27. P1 P4 bis5 uridyl tetraphosphate uridylohydrolase (rxn00714_c0), EC 3.6.1.17
   H2O + UppppU → UTP + H+ + UMP  (cytosol_0)
   Genes: fig|6666666.260993.peg.3211

28. hydrogen carbonate L glutamine amido ligase ADP forming carbamate phosphorylating (rxn00414_c0), EC 6.3.5.5
   H2O + 2 ATP + L-Glutamine + H2CO3 → 2 ADP + Phosphate + L-Glutamate + 2 H+ + Carbamoylphosphate  (cytosol_0)
   Genes: fig|6666666.260993.peg.412 and fig|6666666.260993.peg.411

29. Carbamoyl-phosphate:L-aspartate carbamoyltransferase (rxn01018_c0), EC 2.1.3.2
   L-Aspartate + Carbamoylphosphate → Phosphate + H+ + N-Carbamoyl-L-aspartate  (cytosol_0)
   Genes: fig|6666666.260993.peg.3624

30. Deoxycytidine aminohydrolase (rxn01800_c0), EC 3.5.4.14, 3.5.4.5
   H2O + H+ + Deoxycytidine → NH3 + Deoxyuridine  (cytosol_0)
   Genes: fig|6666666.260993.peg.3509 or fig|6666666.260993.peg.2134

31. deoxyuridine:orthophosphate 2-deoxy-D-ribosyltransferase (rxn01799_c0), EC 2.4.2.1, 2.4.2.23, 2.4.2.3
   Phosphate + Deoxyuridine ⇌ Uracil + deoxyribose-1-phosphate  (cytosol_0)
   Genes: fig|6666666.260993.peg.3195

32. uracil hydro lyase adding D ribose 5 phosphatepseudouridine 5 phosphate forming (rxn00776_c0), EC 3.2.-.-, 4.2.1.70
   Uracil + ribose-5-phosphate → H2O + Pseudouridine 5'-phosphate  (cytosol_0)
   Genes: (fig|6666666.260993.peg.2332 and fig|6666666.260993.peg.3130) or unknown genes and fig|6666666.260993.peg.2445 and fig|6666666.260993.peg.594 and fig|6666666.260993.peg.3200 and unknown gene)

33. 5,6-Dihydrouracil amidohydrolase (rxn01626_c0), EC 3.5.2.2
   H2O + Hydrouracil → H+ + 3-Ureidopropanoate  (cytosol_0)
   Genes: fig|6666666.260993.peg.2294 or fig|6666666.260993.peg.3255

34. Cytidine aminohydrolase (rxn01368_c0), EC 3.5.4.5
   H2O + H+ + Cytidine → NH3 + Uridine  (cytosol_0)
   Genes: fig|6666666.260993.peg.3509 or fig|6666666.260993.peg.2134

35. 5,6-Dihydrothymine amidohydrolase (rxn02190_c0), EC 3.5.2.2
   H2O + Dihydrothymine → H+ + 3-Ureidoisobutyrate  (cytosol_0)
   Genes: fig|6666666.260993.peg.2294 or fig|6666666.260993.peg.3255

Genes: fig|6666666.260993.peg.477, fig|6666666.260993.peg.1263, fig|6666666.260993.peg.2981, fig|6666666.260993.peg.2025, fig|6666666.260993.peg.3623, fig|6666666.260993.peg.608, fig|6666666.260993.peg.1746, fig|6666666.260993.peg.2332, fig|6666666.260993.peg.3130, fig|6666666.260993.peg.2445, fig|6666666.260993.peg.594, fig|6666666.260993.peg.3200, fig|6666666.260993.peg.3169, fig|6666666.260993.peg.3454, fig|6666666.260993.peg.3624, fig|6666666.260993.peg.3211, fig|6666666.260993.peg.2507, fig|6666666.260993.peg.412, fig|6666666.260993.peg.411, fig|6666666.260993.peg.3509, fig|6666666.260993.peg.3241, fig|6666666.260993.peg.2134, fig|6666666.260993.peg.2294, fig|6666666.260993.peg.3255, fig|6666666.260993.peg.254, fig|6666666.260993.peg.259, fig|6666666.260993.peg.3854, fig|6666666.260993.peg.3195, fig|6666666.260993.peg.3632, fig|6666666.260993.peg.3324, fig|6666666.260993.peg.2249, fig|6666666.260993.peg.3486, fig|6666666.260993.peg.2687, fig|6666666.260993.peg.3774, fig|6666666.260993.peg.2399, fig|6666666.260993.peg.327